mol1_transposed_filled_constrained (YahyaFarooqi/AntiGEM): Cell wall
Organism: Bacillus subtilis subsp. subtilis str. 168
9 reactions and 13 genes.
The model file names no subsystems; reactions are grouped by the subsystem or pathway that their identifiers have in BiGG, VMH, KEGG or MetaCyc, so a group may be only a fragment of its pathway.

- 2400 CDPglycerol + Diglucosyl 1 2 diacylglycerol + 2400 UDPglucose => 2400 CMP + 4800 H+ + Lipoteichoic acid n24 linked glucose substituted + 2400 UDP in the cytosol. Lipoteichoic acid synthesis  n24   linked  glucose substituted, no gene assigned.
- 2400 CDPglycerol + Diglucosyl 1 2 diacylglycerol + 2400 UDP-N-acetyl-D-glucosamine => 2400 CMP + 4800 H+ + Lipoteichoic acid n24 linked N acetyl D glucosamine + 2400 UDP in the cytosol. Lipoteichoic acid synthesis  n24   linked  N acetylglucosamine substituted, no gene assigned.
- 2400 CDPglycerol + Diglucosyl 1 2 diacylglycerol => 2400 CMP + 2400 H+ + Lipoteichoic acid n24 linked unsubstituted in the cytosol. Lipoteichoic acid synthesis  n24   linked  unsubstituted, no gene assigned.
- 2400 D-Alanine + 2400 ATP + 2400 CDPglycerol + Diglucosyl 1 2 diacylglycerol + 2400 H2O => 2400 AMP + 2400 CMP + 4800 H+ + Lipoteichoic acid n24 linked D alanine substituted + 2400 Diphosphate in the cytosol. Lipoteichoic acid synthesis  n24   unliked  D alanine substituted, encoded by dltA [BSU38500] and dltB [BSU38510] and dltC [BSU38520] and dltD [BSU38530].
- Undecaprenyl-diphospho-N-acetylmuramoyl-(N-acetylglucosamine)-L-ala-D-glu-meso-2,6-diaminopimeloyl-D-ala-D-ala => H+ + Peptidoglycan subunit of Bacillus subtilis + Undecaprenyl diphosphate in the cytosol. Peptidoglycan subunit synthesis, no gene assigned.
- 45 CDPglycerol + UDP-N-acetyl-D-glucosamine + UDP-N-acetyl-D-mannosamine => 45 CMP + Glycerol teichoic acid n45 unlinked unsubstituted + 46 H+ + UDP + UMP in the cytosol. Glycerol teichoic acid  n45   unlinked  unsubstituted, encoded by tagA [BSU35750] and tagB [BSU35760] and tagF [BSU35720] and tagG [BSU35710] and tagH [BSU35700] and tagO [BSU35530].
- 30 H2O + 30 UDP N acetyl D galactosamine + 30 UDPglucose => 60 H+ + Minor teichoic acid acetylgalactosamine glucose phosphate n30 + 30 UDP + 30 UMP in the cytosol. Minor teichoic acid synthesis  n30, encoded by ggaA [BSU35690] and ggaB [BSU35680].
- 45 D-Alanine + 45 ATP + 45 CDPglycerol + 45 H2O + UDP-N-acetyl-D-glucosamine + UDP-N-acetyl-D-mannosamine => 45 AMP + 45 CMP + Glycerol teichoic acid n45 unlinked D ala substituted + 91 H+ + 45 Diphosphate + UDP + UMP in the cytosol. Glycerol teichoic acid  n45   unlinked  D ala substituted, encoded by dltA [BSU38500] and dltB [BSU38510] and dltC [BSU38520] and dltD [BSU38530] and tagA [BSU35750] and tagB [BSU35760] and tagF [BSU35720] and tagG [BSU35710] and tagH [BSU35700] and tagO [BSU35530].
- 45 CDPglycerol + H2O + UDP-N-acetyl-D-glucosamine + UDP-N-acetyl-D-mannosamine + 45 UDPglucose => 45 CMP + Glycerol teichoic acid n45 unlinked glucose substituted + 91 H+ + 46 UDP + UMP in the cytosol. Glycerol teichoic acid  n45   unlinked  glucose substituted, encoded by tagA [BSU35750] and tagB [BSU35760] and tagE [BSU35730] and tagF [BSU35720] and tagG [BSU35710] and tagH [BSU35700] and tagO [BSU35530].

Genes: dltA, dltB, dltC, dltD, tagA, tagB, tagF, tagG, tagH, tagO, ggaA, ggaB, tagE